One subsystem of AGORA 1.03 Methanobrevibacter ruminantium M1, a genome-scale metabolic model of Methanobrevibacter ruminantium M1: 11 reactions and 12 genes.

- 2 ATP + L-glutamine + H2O + Bicarbonate → 2 ADP + Carbamoyl phosphate + L-glutamate(1-) + 2 H+ + phosphate in the cytosol. Carbamoyl-Phosphate Synthase (Glutamine-Hydrolysing) (EC 6.3.5.5), encoded by g.224117.CDS.1849.
- L-aspartate(1-) + Carbamoyl phosphate → N-Carbamoyl-L-aspartate + H+ + phosphate in the cytosol. aspartate carbamoyltransferase (EC 2.1.3.2), encoded by g.224117.CDS.396 or g.224117.CDS.1301.
- (S)-dihydroorotate + H2O ⇌ N-Carbamoyl-L-aspartate + H+ in the cytosol. Dihydroorotase (EC 3.5.2.3), encoded by g.224117.CDS.1901.
- ATP + L-glutamine + H2O + UTP → ADP + CTP + L-glutamate(1-) + 2 H+ + phosphate in the cytosol. CTP Synthase (Glutamine) (EC 6.3.4.2), encoded by g.224117.CDS.1849 or g.224117.CDS.2136.
- (S)-dihydroorotate + Ubiquinone-8 → Orotate + Ubiquinol-8 in the cytosol. dihydoorotic acid dehydrogenase (quinone8), encoded by g.224117.CDS.1042 and g.224117.CDS.1392.
- Orotate + 5-Phospho-alpha-D-ribose 1-diphosphate → Orotidine 5-phosphate + Diphosphate in the cytosol. Orotidine-5-phosphate pyrophosphate phosphoribosyltransferase, encoded by (g.224117.CDS.1460 or g.224117.CDS.1874) or g.224117.CDS.1639.
- H+ + Orotidine 5-phosphate → CO2 + UMP in the cytosol. Orotidine-5-Phosphate Decarboxylase (EC 4.1.1.23), encoded by g.224117.CDS.1561.
- (S)-dihydroorotate + Menaquinone 8 → Menaquinol 8 + Orotate in the cytosol. dihydroorotic acid (menaquinone-8), encoded by g.224117.CDS.1392 and g.224117.CDS.1042.
- GTP + Thymidine → dTMP + GDP + H+ in the cytosol. thymidine kinase GTPThymidine, no gene assigned.
- ATP + Uridine → ADP + H+ + UMP in the cytosol. Uridine Kinase (ATP:Uridine) (EC 2.7.1.213, 2.7.1.48), no gene assigned.
- alpha-D-Ribose 5-phosphate + uracil ⇌ H2O + Pseudouridine 5-phosphate in the cytosol. yUMP synthetase, encoded by g.224117.CDS.1201 and unknown gene.

Subsystem: Pyrimidine synthesis